SRR9274623.asm1 (Gibbons-Lab/2021_microbiome_course_data): Secondary transporters
Organism: an organism or community that the file does not name
6 reactions and 4 genes.
The model file names no subsystems; reactions are grouped by the subsystem or pathway that their identifiers have in BiGG, VMH, KEGG or MetaCyc, so a group may be only a fragment of its pathway.

1. CELBt2
   Cellobiose [extracellular space] + H+ [extracellular space] → Cellobiose [cytosol] + H+ [cytosol]
   Genes: k141_36_3

2. GALt2_3
   Beta D-Galactose [extracellular space] + H+ [extracellular space] → Beta D-Galactose [cytosol] + H+ [cytosol]
   Genes: k141_36_3

3. GLCAt2
   Alpha D-glucose [extracellular space] + H+ [extracellular space] → Alpha D-glucose [cytosol] + H+ [cytosol]
   Genes: k141_36_3

4. NAt6
   H+ [extracellular space] + Sodium [extracellular space] → H+ [cytosol] + Sodium [cytosol]
   Genes: k141_30_130

5. D sorbitol transport in via proton symport
   H+ [extracellular space] + D-Sorbitol [extracellular space] → H+ [cytosol] + D-Sorbitol [cytosol]
   Genes: k141_36_11 or k141_36_3

6. XANt3
   Uracil [extracellular space] + Xanthine [extracellular space] → Uracil [cytosol] + Xanthine [cytosol]
   Genes: k141_5_16